Aphid Buchnera Hamiltonella multi-compartment model (na423/Aphid_symbiosis): genome-scale metabolic model of an organism or community that the file does not name
File iAphBucHam.xml in the GitHub repository na423/Aphid_symbiosis.

The model has 1566 reactions, 1527 metabolites and 942 genes. Metabolites by compartment: hamiltonella 571, buchnera 342, aphid 255, periplasm 153, extracellular 120, hemolymph 86.

Subsystems (reactions, genes):
- Transport: 268, 66
- Transport, intercellular: 120, 0
- Exchange: 85, 0
- Fatty Acid Elongation-Saturated: 61, 12
- Glycerophospholipid Metabolism: 49, 2
- Glycolysis/gluconeogenesis: 32, 35
- Cardiolipin Biosynthesis: 31, 6
- Vitamin B9 (folate) biosynthesis: 29, 22
- Terpenoid backbone biosynthesis: 29, 25
- Purine metabolism: 24, 21
- Vitamin B3 (niacin) biosynthesis: 22, 16
- Pentose phosphate pathway: 22, 16
- Peptidoglycan Biosynthesis: 22, 17
- Citric acid cycle: 22, 27
- Fatty Acid Elongation-Unsaturated: 21, 10
- Pyrimidine metabolism (deoxyribonucleotide de novo biosynthesis): 20, 17
- Vitamin B2 (riboflaavin) biosynthesis: 19, 16
- Pyrimidine metabolism: 19, 26
- Cofactor and Prosthetic Group Biosynthesis: 19, 12
- Lysine biosynthesis: 18, 21
- Vitamin B7 (biotin) biosynthesis: 18, 14
- Purine metabolism (Guanosine nucleotide biosynthesis): 17, 15
- Pyrimidine metabolism (UMP biosynthesis): 16, 18
- tRNA Charging: 16, 17
- Chorismate biosynthesis: 14, 14
- One carbon pool by folate: 14, 13
- Porphyrin and chlorophyll metabolism: 14, 13
- Unassigned: 14, 13
- Peptidoglycan Maturation: 14, 2
- CDP-Diacylglycerol Biosynthesis: 14, 0
- CDP-diacylglycerol biosynthesis: 14, 2
- Phosphatidylethanolamine Biosynthesis: 14, 2
- Heme Biosynthesis: 13, 12
- Purine metabolism (IMP biosynthesis): 12, 11
- Lipopolysaccharide biosynthesis: 12, 12
- Arginine biosynthesis: 11, 14
- Histidine biosynthesis: 11, 12
- Coenzyme A biosynthesis: 11, 8
- Purine metabolism (5-Aminoimidazole Ribonucleotide biosynthesis): 11, 10
- Lipopolysaccharide Biosynthesis / Recycling: 11, 8
- Tryptophan biosynthesis: 10, 7
- Serine biosynthesis: 10, 13
- Arginine metabolism: 10, 12
- Oxidative Phosphorylation: 10, 14
- Oxidative phosphorylation: 10, 45
- Pyrimidine metabolism (UTP and CTP de novo biosynthesis): 10, 11
- Vitamin B6 (pyridoxine) biosynthesis: 10, 8
- Ubiquinol-8 biosynthesis: 10, 11
- Pyruvate metabolism: 9, 9
- Purine metabolism (Adenosine ribonucleotide biosynthesis): 9, 9
- Purine metabolism (Adenosine deoxyribonucleotides de novo biosynthesis): 9, 11
- Vitamin B2 (riboflaavin) metabolism: 8, 6
- Adenine and Adenosine Salvage: 8, 3
- Sulfur metabolism: 7, 7
- Methionine metabolism: 7, 6
- Pentose Phosphate Pathway: 7, 6
- Proline biosynthesis: 7, 5
- Glutathione metabolism: 7, 18
- Threonine biosynthesis: 6, 6
- Cysteine biosynthesis: 6, 9
- Vitamin B5 (pantothenate) biosynthesis: 6, 8
- Fructose and mannose metabolism: 6, 8
- Inositol phosphate metabolism: 6, 2
- Nucleotide Salvage Pathway: 6, 9
- Glycerophospholipid metabolism: 6, 4
- Isoleucine biosynthesis: 5, 6
- Leucine Biosynthesis: 5, 4
- Vitamin B1 (thiamine) biosynthesis: 5, 10
- Pyrimidine metabolism (deoxyribonucleotide phosphorylation): 5, 7
- Pyrimidine metabolism (CMP phosphorylation): 5, 5
- Fatty Acid Biosynthesis Initiation: 5, 9
- Sink: 5, 0
- Source: 5, 0
- Proline metabolism: 5, 3
- Murein Recycling: 5, 4
- Alternate Carbon Metabolism: 5, 5
- Glycolysis/Gluconeogenesis: 5, 9
- Phenylalanine biosynthesis: 4, 3
- Valine biosynthesis: 4, 5
- Glycine biosynthesis: 4, 5
- Glutamate metabolism: 4, 3
- Polyisoprenoid Biosynthesis: 4, 4
- UDP-N-Acetyl-D-Glucosamine Biosynthesis: 4, 3
- Vitamin B6 (pyridoxine) metabolism: 4, 1
- UDP-N-Acetyl-D-Glucosamine Biosynthesis I: 4, 3
- Aminosugar and nucleotide sugar metabolism: 4, 0
- Siroheme Biosynthesis: 3, 1
- Glutathione Biosynthesis: 3, 3
- ADP-L-Glycero-D-Manno-Heptose Biosynthesis: 3, 2
- Biomass: 3, 95
- Aspartate biosynthesis: 3, 6
- Galactose metabolism: 3, 4
- Demand reaction: 3, 0
- Methionine biosynthesis: 2, 2
- Sulfate assimilation: 2, 3
- Pantothenate and CoA biosynthesis: 2, 2
- Methylglyoxal Metabolism: 2, 2
- Asparagine biosynthesis: 2, 2
- Tyrosine biosynthesis: 2, 4
- Arginine and Proline Metabolism: 2, 1
- Glutathione biosynthesis: 2, 2
- GDP-Mannose Biosynthesis: 2, 3
- Propanoate metabolism: 2, 2
- Amino sugar and nucleotide sugar metabolism: 2, 1
- Peptide metabolism: 1, 2
- Citric Acid Cycle: 1, 2
- Leucine biosynthesis: 1, 1
- Threonine Metabolism: 1, 2
- Alanine Biosynthesis: 1, 1
- Aspartate metabolism: 1, 1
- beta-Alanine metabolism: 1, 1
- Glutamate biosynthesis: 1, 1
- Glutamine biosynthesis: 1, 1
- Serine Metabolism: 1, 1
- Starch and Sucrose Metabolism: 1, 7
- ROS detoxification: 1, 1
- Purine metabolsm: 1, 3
- Alanine metabolism: 1, 1
- Alanine and Aspartate Metabolism: 1, 1
- Cysteine Metabolism: 1, 1
- Vitamin B7 (biotin) metabolism: 1, 3
- Ubiquinone and other terpenoid-quinone biosynthesis: 1, 1
- Anaplerotic Reactions: 1, 1
- Phosphonate and phosphinate metabolism: 1, 1
- Pentose and glucuronate interconversions: 1, 1
- Membrane Lipid Metabolism: 1, 1
- Fatty acid synthesis: 1, 1
- Cell wall biosynthesis: 1, 1

Biomass reaction APBCBUC_biomass: 5e-05 [2Fe-2S] iron-sulfur cluster + 5e-05 acyl carrier protein + 5e-05 Acetyl-CoA + 0.35933 L-Alanine + 0.001 AMP + 0.20399 L-Arginine + 0.27051 L-Asparagine + 0.2814 L-Aspartate + 45.7318 ATP + 5e-05 Biotin + 0.001612 cardiolipin (tetrahexadecanoyl, n-C16:0) + 0.001612 cardiolipin (tetraoctadecanoyl, n-C18:0) + 6e-06 Coenzyme A + 0.126 CTP + 0.032741 L-Cysteine + 0.036803 dATP + 0.013297 dCTP + 0.013297 dGTP + 0.036803 dTTP + 1e-05 Flavin adenine dinucleotide oxidized + 5e-05 Reduced FMN + 0.15639 L-Glutamine + 0.36885 L-Glutamate + 0.39304 Glycine + 5e-05 Reduced glutathione + 0.203 GTP + 43.0529 H2O + 5e-05 Heme O + 0.078951 L-Histidine + 0.42789 L-Isoleucine + 0.42586 L-Leucine + 0.42646 L-Lysine + 0.14149 L-Methionine + 0.0069 three linked disacharide pentapeptide murein units (uncrosslinked, middle of chain) + 0.0069 two linked disacharide pentapeptide murein units (uncrosslinked, middle of chain) + 0.0069 two disacharide linked murein units, pentapeptide crosslinked tetrapeptide (A2pm->D-ala) (middle of chain) + 0.0069 three disacharide linked murein units (pentapeptide crosslinked tetrapeptide (A2pm->D-ala) tetrapeptide corsslinked tetrapeptide (A2pm->D-ala)) (middle of chain) + 0.00215 Nicotinamide adenine dinucleotide + 5e-05 Nicotinamide adenine dinucleotide - reduced + 0.00013 Nicotinamide adenine dinucleotide phosphate + 0.0004 Nicotinamide adenine dinucleotide phosphate - reduced + 0.001612 Phosphatidylglycerol (dihexadecanoyl, n-C16:0) + 0.001612 Phosphatidylglycerol (dioctadecanoyl, n-C18:0) + 0.14866 L-Phenylalanine + 0.15828 L-Proline + 0.001 Riboflavin + 0.34777 L-Serine + 5e-05 Siroheme + 0.05 Spermidine + 3e-06 Succinyl-CoA + 5e-05 5,6,7,8-Tetrahydrofolate + 5e-05 Thiamine diphosphate + 0.25681 L-Threonine + 0.028771 L-Tryptophan + 0.12137 L-Tyrosine + 5e-05 Undecaprenyl diphosphate + 0.136 UTP + 0.369 L-Valine => 45.5608 ADP + 45.5608 H+ + 45.5628 Phosphate + 0.7302 Diphosphate

Biomass reaction APBCAPI_biomass: 0.37975 L-Alanine + 0.2968 L-Arginine + 0.35097 L-Asparagine + 0.36444 L-Aspartate + 27.3666 ATP + 5e-05 Biotin + 5e-05 Coenzyme A + 0.03148 CTP + 0.15086 L-Cysteine + 0.02095 dATP + 0.0095 dCTP + 0.0095 dGTP + 0.02095 dTTP + 5e-05 Flavin adenine dinucleotide oxidized + 5e-05 Reduced FMN + 0.28072 L-Glutamine + 0.40949 L-Glutamate + 0.37029 Glycine + 5e-05 Reduced glutathione + 0.03148 GTP + 27.3666 H2O + 5e-05 Heme O + 0.14708 L-Histidine + 0.35889 L-Isoleucine + 0.51621 L-Leucine + 0.42443 L-Lysine + 0.14031 L-Methionine + 5e-05 Nicotinamide adenine dinucleotide + 5e-05 Nicotinamide adenine dinucleotide - reduced + 5e-05 Nicotinamide adenine dinucleotide phosphate + 5e-05 Nicotinamide adenine dinucleotide phosphate - reduced + 0.21609 L-Phenylalanine + 0.35354 L-Proline + 5e-05 Pyridoxal 5-phosphate + 5e-05 Riboflavin + 0.52175 L-Serine + 5e-05 5,6,7,8-Tetrahydrofolate + 5e-05 Thiamine diphosphate + 0.37397 L-Threonine + 0.05962 L-Tryptophan + 0.19988 L-Tyrosine + 0.0582 UTP + 0.40419 L-Valine => 27.3666 ADP + 27.3666 H+ + 27.3666 Phosphate + 0.24029 Diphosphate